One subsystem of AGORA2 Bacillus cereus ATCC 14579, a genome-scale metabolic model of Bacillus cereus ATCC 14579, version 2.01: 12 reactions and 26 genes.

1. L-arabinitol:NADP oxidoreductase, EC 1.1.1.21
   L-arabinitol + NADP+ <-> L-arabinose + H+ + NADPH  (cytosol)
   Genes: BC4097 or BC5057 or BC3392 or BC0217

2. L-arabinose isomerase, EC 5.3.1.4
   L-arabinose <-> L-Ribulose  (cytosol)
   Genes: BC3252 or BC2966

3. 2-dehydro-3-deoxygluconokinase, EC 2.7.1.178, 2.7.1.45
   2-Dehydro-3-deoxy-D-gluconate + ATP -> 2-Dehydro-3-deoxy-D-gluconate 6-phosphate + ADP + H+  (cytosol)
   Genes: BC0751

4. 2-dehydro-L-gulonate reductase (NADPH)
   2-Dehydro-L-gulonate + H+ + NADPH <-> L-Idonate + NADP+  (cytosol)
   Genes: NP_834576.1

5. D ribose aldose ketose isomerase
   D-ribose <-> D-ribulose  (cytosol)
   Genes: BC1236

6. L-Galactono-1,4-lactone:oxygen 3-oxidoreductase
   L-Galactono-1,4-lactone + O2 <-> L-ascorbate + Hydrogen peroxide + H+  (cytosol)
   Genes: NP_832116.1 or NP_830856.1

7. ATP:D-galacturonate 1-phosphotransferase
   ATP + D-Galacturonate <-> ADP + D-Galacturonate 1-phosphate  (cytosol)
   Genes: BC2991 or BC3046 or NP_832737.1 or NP_832792.1 or NP_834087.1

8. glucuronate isomerase (D-glucuronate), EC 5.3.1.12
   D-glucuronate <-> D-Fructuronate  (cytosol)
   Genes: NP_831189.1

9. glucuronate isomerase (D-galacturonate), EC 5.3.1.12
   D-Galacturonate <-> D-Tagaturonate  (cytosol)
   Genes: NP_831189.1

10. UDP galactose:undecaprenyl-phosphate galactose phosphotransferase
   Undecaprenyl phosphate + UDP-D-galactose(2-) <-> alpha-D-Galactosyl-diphosphoundecaprenol + UMP  (cytosol)
   Genes: NP_831364.1 or BC1586 or NP_834933.1 or BC5270

11. UDPglucoseNAD+ oxidoreductase, EC 1.1.1.22
   H2O + 2 NAD+ + UDPglucose <-> 3 H+ + 2 NADH + UDP-D-glucuronate  (cytosol)
   Genes: BC5202 or BC0487 or NP_834866.1

12. xylose isomerase, EC 5.3.1.5
   aldehydo-D-xylose <-> D-xylulose  (cytosol)
   Genes: BC4898 or NP_834571.1

Subsystem: Pentose and glucuronate interconversions